AGORA2 Enterococcus faecalis D173: Cell wall biosynthesis
Organism: Enterococcus faecalis D173
64 reactions and 30 genes.

reaction | equation | compartment | EC | gene rule | PMID
CDP-glycerol polyglycerophosphate glycerophosphotransferase | N-Acetyl-beta-D-mannosaminyl-1,4-N-acetyl-D- glucosaminyldiphosphoundecaprenol + 45 CDPglycerol <-> 45 CMP + 45 H+ + Prenol-45n teichoic acid | cytosol | - | WOS_RS08835 and WOS_RS14015 | -
D-alanine-polyphosphoribitol ligase | 45 D-alanine + 45 ATP + Prenol-45n teichoic acid -> 45 AMP + 45 H2O + 45 Diphosphate + Prenol-45n teichoic acid-alanine substituted | cytosol | - | WOS_RS15295 and WOS_RS15300 and WOS_RS15305 and WOS_RS15290 | -
Teichoic acid D-alanine substituted export | Peptidoglycan polymer (n-1 subunits) + Prenol-45n teichoic acid-alanine substituted <-> glycerol teichoic acid (n=45), linked, D-ala substituted + Undecaprenyl phosphate | cytosol | - | (WOS_RS13975 or WOS_RS13055) and (WOS_RS13980 or WOS_RS13050) | -
UDP-N-acetylglucosamine:undecaprenylphosphate N-acetylglucosamine -1-phosphate transferase | UDP-N-acetyl-alpha-D-glucosamine(2-) + Undecaprenyl phosphate -> UMP + Undecaprenyl diphospho N-acetyl-glucosamine | cytosol | 2.7.8.33 | WOS_RS13115 | -
Minor teichoic acid synthesis (n=30) | H2O + 30 UDP-N-acetyl-D-galactosamine(2-) + 30 UDPglucose <-> minor teichoic acid (acetylgalactosamine glucose phosphate, n=30) + 30 UDP + 30 UMP | cytosol | - | - | -
phospho-N-acetylmuramoyl-pentapeptide-transferase (gamma-glutamate) | UDP-N-acetylmuramoyl-L-alanyl-gamma-D-glutamyl-L-lysyl-D-alanyl-D-alanine + Undecaprenyl phosphate -> Undecaprenyl-diphospho-N-acetylmuramoyl-L-alanyl-gamma-D-glutamyl-L-lysyl-D-alanyl-D-alanine + UMP | cytosol | 2.7.8.13 | WOS_RS07890 | -
UDP-N-acetylglucosamine-N-acetylmuramyl-(pentapeptide)pyrophosphoryl-undecaprenol N-acetylglucosamine transferase | Undecaprenyl-diphospho-N-acetylmuramoyl-L-alanyl-gamma-D-glutamyl-L-lysyl-D-alanyl-D-alanine + UDP-N-acetyl-alpha-D-glucosamine(2-) -> H+ + Undecaprenyl-diphospho-N-acetylmuramoyl-(N-acetylglucosamine)-L-alanyl-gamma-D-glutamyl-L-lysyl-D-alanyl-D-alanine + UDP | cytosol | 2.4.1.227 | WOS_RS07900 | -
glutamine synthetase (uaaGgla) | ATP + Ammonium + Undecaprenyl-diphospho-N-acetylmuramoyl-(N-acetylglucosamine)-L-alanyl-gamma-D-glutamyl-L-lysyl-D-alanyl-D-alanine -> ADP + H+ + phosphate + Undecaprenyl-diphospho-N-acetylmuramoyl-(N-acetylglucosamine)-L-alanyl-D-isoglutaminyl-L-lysyl-D-alanyl-D-alanine | cytosol | 6.3.1.2 | WOS_RS12940 | -
phospho-N-acetylmuramoyl-pentapeptide-transferase (meso-2,6-diaminopimelate) | Undecaprenyl phosphate + UDP-N-acetylmuramoyl-L-alanyl-D-glutamyl-meso-2,6-diaminopimeloyl-D-alanyl-D-alanine -> Undecaprenyl-diphospho-N-acetylmuramoyl-L-alanyl-D-glutamyl-meso-2,6-diaminopimeloyl-D-alanyl-D-alanine + UMP | cytosol | 2.7.8.13 | WOS_RS07890 | -
UDP-N-acetylglucosamine-N-acetylmuramyl-(pentapeptide)pyrophosphoryl-undecaprenol N-acetylglucosamine transferase | UDP-N-acetyl-alpha-D-glucosamine(2-) + Undecaprenyl-diphospho-N-acetylmuramoyl-L-alanyl-D-glutamyl-meso-2,6-diaminopimeloyl-D-alanyl-D-alanine -> H+ + Undecaprenyl-diphospho-N-acetylmuramoyl-(N-acetylglucosamine)-L-ala-D-glu-meso-2,6-diaminopimeloyl-D-ala-D-ala + UDP | cytosol | 2.4.1.227 | WOS_RS07900 | -
glutamine synthetase (uaagmda) | ATP + Ammonium + Undecaprenyl-diphospho-N-acetylmuramoyl-(N-acetylglucosamine)-L-ala-D-glu-meso-2,6-diaminopimeloyl-D-ala-D-ala -> ADP + H+ + phosphate + Undecaprenyl-diphospho-N-acetylmuramoyl-(N-acetylglucosamine)-L-alanyl-D-glutaminyl-meso-2,6-diaminopimeloyl-D-alanyl-D-alanine | cytosol | 6.3.1.2 | WOS_RS12940 | -
Peptidoglycan subunit synthesis | Peptidoglycan polymer (n-1 subunits) + H+ + Undecaprenyl-diphospho-N-acetylmuramoyl-(N-acetylglucosamine)-L-ala-D-glu-meso-2,6-diaminopimeloyl-D-ala-D-ala -> Peptidoglycan polymer (n subunits) + CO2 + Undecaprenyl diphosphate | cytosol | - | WOS_RS06410 or WOS_RS11635 or WOS_RS08715 | -
undecaprenyl-diphosphatase | H2O + Undecaprenyl diphosphate -> H+ + phosphate + Undecaprenyl phosphate | cytosol | 3.6.1.27 | WOS_RS13770 | -
Teichoic acid glucose substituted export | Peptidoglycan polymer (n-1 subunits) + Prenol-45n teichoic acid-glucose substituted <-> glycerol teichoic acid (n=45), linked, glucose substituted + Undecaprenyl phosphate | cytosol | - | (WOS_RS13980 or WOS_RS13050) and (WOS_RS13975 or WOS_RS13055) | -
Teichoic acid unsubstituted export | Peptidoglycan polymer (n-1 subunits) + Prenol-45n teichoic acid <-> glycerol teichoic acid (n=45), linked, unsubstituted + Undecaprenyl phosphate | cytosol | - | (WOS_RS13980 or WOS_RS13050) and (WOS_RS13975 or WOS_RS13055) | -
Polyglycerol-phosphate alpha-glucosyltransferase | Prenol-45n teichoic acid + 45 UDPglucose <-> 45 H+ + Prenol-45n teichoic acid-glucose substituted + 45 UDP | cytosol | - | - | -
Ethanolamine ammonia-lyase | Ethanolamine -> Acetaldehyde + Ammonium | cytosol | 4.3.1.7 | WOS_RS11110 or WOS_RS11105 | -
glucosamine-1-phosphate N-acetyltransferase | Acetyl-CoA + D-Glucosamine 1-phosphate -> N-Acetyl-D-glucosamine 1-phosphate + CoA + H+ | cytosol | 2.3.1.157 | 1169310.3.141_5_4.peg | -
glutamine synthetase (uaaAgld) | ATP + Ammonium + Undecaprenyl-diphospho-N-acetylmuramoyl-(N-acetylglucosamine)-L-alanyl-D-glutamyl-L-lysyl-D-alanyl-D-alanine -> ADP + H+ + phosphate + Undecaprenyl-diphospho-N-acetylmuramoyl-(N-acetylglucosamine)-L-alanyl-D-glutaminyl-L-lysyl-D-alanyl-D-alanine | cytosol | 6.3.1.2 | WOS_RS12940 | -
Hexadecanoyl(palmitoyl)-glycerol-3-phosphate O-acyltransferase | Glycerol 3-phosphate + fa6coa,Iso-C16:0 CoA Isohexadecanoyl-CoA <-> 1-hexadecanoyl-sn-glycerol 3-phosphate + CoA | cytosol | - | unknown gene and WOS_RS16995 | -
isoheptadecanoyl-UDP-glucosyltransferase (monoglucosyl) | 1,2-Diisoheptadecanoyl-sn-glycerol + UDPglucose <-> H+ + Monoglucosyl-1,2 diisoheptadecanoylglycerol + UDP | cytosol | - | - | -
isoheptadecanoyl-UDP-glucosyltransferase (diglucosyl) | Monoglucosyl-1,2 diisoheptadecanoylglycerol + UDPglucose <-> Diglucosyl-1,2 diisoheptadecanoylglycerol + H+ + UDP | cytosol | - | - | -
isoheptadecanoyl-lipoteichoic acid synthesis (n=24), linked, unsubstituted | 24 CDPglycerol + Diglucosyl-1,2 diisoheptadecanoylglycerol <-> 24 CMP + 24 H+ + Isoheptadecanoyllipoteichoic acid (n=24), linked, unsubstituted | cytosol | 2.7.8.12 | WOS_RS14015 | -
Isoheptadecanoyl-lipoteichoic acid synthesis n=24 linked glucose substituted | Isoheptadecanoyllipoteichoic acid (n=24), linked, unsubstituted + 24 UDPglucose <-> 24 H+ + Isoheptadecanoyllipoteichoic acid (n=24), linked, glucose substituted + 24 UDP | cytosol | - | - | -
Isoheptadecanoyl-lipoteichoic acid synthesis n=24 unlinked D-alanine substituted | 24 D-alanine + 24 ATP + Isoheptadecanoyllipoteichoic acid (n=24), linked, unsubstituted -> 24 AMP + 24 H2O + Isoheptadecanoyllipoteichoic acid (n=24), linked, D-alanine substituted + 24 Diphosphate | cytosol | - | WOS_RS15290 | -
isoheptadecanoyl-lipoteichoic acid synthesis (n=24), linked, N-acetylglucosamine substituted | Isoheptadecanoyllipoteichoic acid (n=24), linked, unsubstituted + 24 UDP-N-acetyl-alpha-D-glucosamine(2-) <-> 24 H+ + Isoheptadecanoyllipoteichoic acid (n=24), linked, N-acetyl-D-glucosamine + 24 UDP | cytosol | 2.7.8.- | WOS_RS13115 | -
phosphoglucosamine mutase | D-Glucosamine 1-phosphate <-> D-Glucosamine 6-phosphate | cytosol | 5.4.2.10 | 1169310.3.1856_3.peg or 1169310.3.2011_3.peg or 1169310.3.555_3.peg | -
Stearoyl-glycerol-3-phosphate O-acyltransferase | Glycerol 3-phosphate + Stearoyl-CoA (n-C18:0CoA) -> 1-octadecanoyl-sn-glycerol 3-phosphate + CoA | cytosol | - | WOS_RS16995 and unknown gene | -
Stearoyl-UDP-glucosyltransferase monoglucosyl | 1,2-Diacyl-sn-glycerol (dioctadecanoyl, n-C18:0) + UDPglucose -> H+ + Monoglucosyl-1,2 distearoylglycerol + UDP | cytosol | - | - | -
Stearoyl-UDP-glucosyltransferase diglucosyl | Monoglucosyl-1,2 distearoylglycerol + UDPglucose -> Diglucosyl-1,2 distearoylglycerol + H+ + UDP | cytosol | - | - | -
stearoyl-lipoteichoic acid synthesis (n=24), linked, unsubstituted | 24 CDPglycerol + Diglucosyl-1,2 distearoylglycerol <-> 24 CMP + 24 H+ + Stearoyllipoteichoic acid (n=24), linked, unsubstituted | cytosol | 2.7.8.12 | WOS_RS14015 | -
Stearoyl-lipoteichoic acsd synthesis n=24 linked glucose substituted | Stearoyllipoteichoic acid (n=24), linked, unsubstituted + 24 UDPglucose <-> 24 H+ + Stearoyllipoteichoic acid (n=24), linked, glucose substituted + 24 UDP | cytosol | - | - | -
Stearoyl-lipoteichoic acid synthesis n=24 unlinked D-alanine substituted | 24 D-alanine + 24 ATP + Stearoyllipoteichoic acid (n=24), linked, unsubstituted -> 24 AMP + 24 H2O + 24 Diphosphate + Stearoyllipoteichoic acid (n=24), linked, D-alanine substituted | cytosol | - | WOS_RS15290 | -
stearoyl-lipoteichoic acid synthesis (n=24), linked, N-acetylglucosamine substituted | Stearoyllipoteichoic acid (n=24), linked, unsubstituted + 24 UDP-N-acetyl-alpha-D-glucosamine(2-) <-> 24 H+ + Stearoyllipoteichoic acid (n=24), linked, N-acetyl-D-glucosamine + 24 UDP | cytosol | 2.7.8.- | WOS_RS13115 | -
Tetradecanoyl-CoA(myristoyl)-glycerol-3-phosphate O-acyltransferase | Glycerol 3-phosphate + Tetradecanoyl-CoA (n-C14:0CoA) <-> 1-tetradecanoyl-sn-glycerol 3-phosphate + CoA | cytosol | - | unknown gene and WOS_RS16995 | -
DTDP-4-Dehydrorhamnose 3, 5-Epimerase | dTDP-4-dehydro-6-deoxy-alpha-D-glucose(2-) -> dTDP-4-dehydro-6-deoxy-L-mannose(2-) | cytosol | 5.1.3.13 | WOS_RS13090 | -
myristoyl-lipoteichoic acid synthesis (n=24), linked, unsubstituted | 24 CDPglycerol + Diglucosyl-1,2 dimyristoylglycerol <-> 24 CMP + 24 H+ + Myristoyllipoteichoic acid (n=24), linked, unsubstituted | cytosol | 2.7.8.12 | WOS_RS14015 | -
Myristoyl-lipoteichoic acid synthesis n=24 unlinked D-alanine substituted | 24 D-alanine + 24 ATP + Myristoyllipoteichoic acid (n=24), linked, unsubstituted -> 24 AMP + 24 H2O + Myristoyllipoteichoic acid (n=24), linked, D-alanine substituted + 24 Diphosphate | cytosol | - | WOS_RS15290 | -
myristoyl-lipoteichoic acid synthesis (n=24), linked, N-acetylglucosamine substituted | Myristoyllipoteichoic acid (n=24), linked, unsubstituted + 24 UDP-N-acetyl-alpha-D-glucosamine(2-) <-> 24 H+ + Myristoyllipoteichoic acid (n=24), linked, N-acetyl-D-glucosamine + 24 UDP | cytosol | 2.7.8.- | WOS_RS13115 | -
palmitoyl-lipoteichoic acid synthesis (n=24), linked, unsubstituted | 24 CDPglycerol + Diglucosyl-1,2 dipalmitoylglycerol <-> 24 CMP + 24 H+ + Palmitoyllipoteichoic acid (n=24), linked, unsubstituted | cytosol | 2.7.8.12 | WOS_RS14015 | -
Palmitoyl-lipoteichoic acid synthesis n=24 unlinked D-alanine substituted | 24 D-alanine + 24 ATP + Palmitoyllipoteichoic acid (n=24), linked, unsubstituted -> 24 AMP + 24 H2O + Palmitoyllipoteichoic acid (n=24), linked, D-alanine substituted + 24 Diphosphate | cytosol | - | WOS_RS15290 | -
palmitoyl-lipoteichoic acid synthesis (n=24), linked, N-acetylglucosamine substituted | Palmitoyllipoteichoic acid (n=24), linked, unsubstituted + 24 UDP-N-acetyl-alpha-D-glucosamine(2-) <-> 24 H+ + Palmitoyllipoteichoic acid (n=24), linked, N-acetyl-D-glucosamine + 24 UDP | cytosol | 2.7.8.- | WOS_RS13115 | -
anteisopentadecanoyl-lipoteichoic acid synthesis (n=24), linked, unsubstituted | 24 CDPglycerol + Diglucosyl-1,2 dianteisopentadecanoylglycerol <-> Anteisopentadecanoyllipoteichoic acid (n=24), linked, unsubstituted + 24 CMP + 24 H+ | cytosol | 2.7.8.12 | WOS_RS14015 | -
Anteisopentadecanoyl-lipoteichoic acid synthesis n=24 unlinked D-alanine substituted | Anteisopentadecanoyllipoteichoic acid (n=24), linked, unsubstituted + 24 D-alanine + 24 ATP -> Anteisopentadecanoyllipoteichoic acid (n=24), linked, D-alanine substituted + 24 AMP + 24 H2O + 24 Diphosphate | cytosol | - | WOS_RS15290 | -
anteisopentadecanoyl-lipoteichoic acid synthesis (n=24), linked, N-acetylglucosamine substituted | Anteisopentadecanoyllipoteichoic acid (n=24), linked, unsubstituted + 24 UDP-N-acetyl-alpha-D-glucosamine(2-) <-> Anteisopentadecanoyllipoteichoic acid (n=24), linked, N-acetyl-D-glucosamine + 24 H+ + 24 UDP | cytosol | 2.7.8.- | WOS_RS13115 | -
anteisoheptadecanoyl-lipoteichoic acid synthesis (n=24), linked, unsubstituted | 24 CDPglycerol + Diglucosyl-1,2 dianteisoheptadecanoylglycerol <-> Anteisoheptadecanoyllipoteichoic acid (n=24), linked, unsubstituted + 24 CMP + 24 H+ | cytosol | 2.7.8.12 | WOS_RS14015 | -
Anteisoheptadecanoyl-lipoteichoic acid synthesis n=24 linked glucose substituted | Anteisoheptadecanoyllipoteichoic acid (n=24), linked, unsubstituted + 24 UDPglucose <-> Anteisoheptadecanoyllipoteichoic acid (n=24), linked, glucose substituted + 24 H+ + 24 UDP | cytosol | - | - | -
Anteisoheptadecanoyl-lipoteichoic acid synthesis n=24 unlinked D-alanine substituted | Anteisoheptadecanoyllipoteichoic acid (n=24), linked, unsubstituted + 24 D-alanine + 24 ATP -> Anteisoheptadecanoyllipoteichoic acid (n=24), linked, D-alanine substituted + 24 AMP + 24 H2O + 24 Diphosphate | cytosol | - | WOS_RS15290 | -
anteisoheptadecanoyl-lipoteichoic acid synthesis (n=24), linked, N-acetylglucosamine substituted | Anteisoheptadecanoyllipoteichoic acid (n=24), linked, unsubstituted + 24 UDP-N-acetyl-alpha-D-glucosamine(2-) <-> Anteisoheptadecanoyllipoteichoic acid (n=24), linked, N-acetyl-D-glucosamine + 24 H+ + 24 UDP | cytosol | 2.7.8.- | WOS_RS13115 | -
isotetradecanoyl-lipoteichoic acid synthesis (n=24), linked, unsubstituted | 24 CDPglycerol + Diglucosyl-1,2 diisotetradecanoylglycerol <-> 24 CMP + 24 H+ + Isotetradecanoyllipoteichoic acid (n=24), linked, unsubstituted | cytosol | 2.7.8.12 | WOS_RS14015 | -
Isotetradecanoyl-lipoteichoic acid synthesis n=24 unlinked D-alanine substituted | 24 D-alanine + 24 ATP + Isotetradecanoyllipoteichoic acid (n=24), linked, unsubstituted -> 24 AMP + 24 H2O + Isotetradecanoyllipoteichoic acid (n=24), linked, D-alanine substituted + 24 Diphosphate | cytosol | - | WOS_RS15290 | -
isotetradecanoyl-lipoteichoic acid synthesis (n=24), linked, N-acetylglucosamine substituted | Isotetradecanoyllipoteichoic acid (n=24), linked, unsubstituted + 24 UDP-N-acetyl-alpha-D-glucosamine(2-) <-> 24 H+ + Isotetradecanoyllipoteichoic acid (n=24), linked, N-acetyl-D-glucosamine + 24 UDP | cytosol | 2.7.8.- | WOS_RS13115 | -
isopentadecanoyl-lipoteichoic acid synthesis (n=24), linked, unsubstituted | 24 CDPglycerol + Diglucosyl-1,2 diisopentadecanoylglycerol <-> 24 CMP + 24 H+ + Isopentadecanoyllipoteichoic acid (n=24), linked, unsubstituted | cytosol | 2.7.8.12 | WOS_RS14015 | -
Isopentadecanoyl-lipoteichoic acid synthesis n=24 unlinked D-alanine substituted | 24 D-alanine + 24 ATP + Isopentadecanoyllipoteichoic acid (n=24), linked, unsubstituted -> 24 AMP + 24 H2O + Isopentadecanoyllipoteichoic acid (n=24), linked, D-alanine substituted + 24 Diphosphate | cytosol | - | WOS_RS15290 | -
isopentadecanoyl-lipoteichoic acid synthesis (n=24), linked, N-acetylglucosamine substituted | Isopentadecanoyllipoteichoic acid (n=24), linked, unsubstituted + 24 UDP-N-acetyl-alpha-D-glucosamine(2-) <-> 24 H+ + Isopentadecanoyllipoteichoic acid (n=24), linked, N-acetyl-D-glucosamine + 24 UDP | cytosol | 2.7.8.- | WOS_RS13115 | -
isohexadecanoyl-lipoteichoic acid synthesis (n=24), linked, unsubstituted | 24 CDPglycerol + Diglucosyl-1,2 diisohexadecanoylglycerol <-> 24 CMP + 24 H+ + Isohexadecanoyllipoteichoic acid (n=24), linked, unsubstituted | cytosol | 2.7.8.12 | WOS_RS14015 | -
Isohexadecanoyl-lipoteichoic acid synthesis n=24 unlinked D-alanine substituted | 24 D-alanine + 24 ATP + Isohexadecanoyllipoteichoic acid (n=24), linked, unsubstituted -> 24 AMP + 24 H2O + Isohexadecanoyllipoteichoic acid (n=24), linked, D-alanine substituted + 24 Diphosphate | cytosol | - | WOS_RS15290 | -
isohexadecanoyl-lipoteichoic acid synthesis (n=24), linked, N-acetylglucosamine substituted | Isohexadecanoyllipoteichoic acid (n=24), linked, unsubstituted + 24 UDP-N-acetyl-alpha-D-glucosamine(2-) <-> 24 H+ + Isohexadecanoyllipoteichoic acid (n=24), linked, N-acetyl-D-glucosamine + 24 UDP | cytosol | 2.7.8.- | WOS_RS13115 | -
UDP-N-acetylenolpyruvoylglucosamine reductase | H+ + NADPH + UDP-N-acetyl-3-O-(1-carboxyvinyl)-D-glucosamine -> NADP+ + UDP-N-acetylmuramate | cytosol | 1.1.1.158 | WOS_RS15230 | -
UDP-N-acetylmuramoyl-L-alanine synthetase | L-alanine + ATP + UDP-N-acetylmuramate -> ADP + H+ + phosphate + UDP-N-acetylmuramoyl-L-alanine | cytosol | 6.3.2.8 | WOS_RS12315 | -
UDP-N-acetylmuramoyl-L-alanyl-D-glutamate synthetase | ATP + D-Glutamate + UDP-N-acetylmuramoyl-L-alanine -> ADP + H+ + phosphate + UDP-N-acetylmuramoyl-L-alanyl-D-glutamate | cytosol | 6.3.2.9 | WOS_RS07895 | -
UDP-N-acetylmuramoyl-L-alanyl-D-glutamyl-meso-2,6-diaminopimelate synthetase | meso-2,6-Diaminoheptanedioate + ATP + UDP-N-acetylmuramoyl-L-alanyl-D-glutamate -> ADP + H+ + phosphate + UDP-N-acetylmuramoyl-L-alanyl-D-gamma-glutamyl-meso-2,6-diaminopimelate | cytosol | 6.3.2.13 | - | -
UDP-N-acetylmuramoyl-L-alanyl-D-glutamyl-meso-2,6-diaminopimeloyl-D-alanyl-D-alanine synthetase | D-Alanyl-D-alanine + ATP + UDP-N-acetylmuramoyl-L-alanyl-D-gamma-glutamyl-meso-2,6-diaminopimelate -> ADP + H+ + phosphate + UDP-N-acetylmuramoyl-L-alanyl-D-glutamyl-meso-2,6-diaminopimeloyl-D-alanyl-D-alanine | cytosol | 6.3.2.15 | - | -
Undecaprenyl diphosphate synthase | Farnesyl diphosphate + 8 Isopentenyl diphosphate -> 8 Diphosphate + Undecaprenyl diphosphate | cytosol | 2.5.1.31 | WOS_RS14025 | -

Genes: WOS_RS13115, WOS_RS15295, WOS_RS15300, WOS_RS15305, WOS_RS15290, WOS_RS08835, WOS_RS14015, WOS_RS11110, WOS_RS11105, 1169310.3.141_5_4.peg, WOS_RS12940, WOS_RS16995, WOS_RS07890, WOS_RS06410, WOS_RS11635, WOS_RS08715, 1169310.3.1856_3.peg, 1169310.3.2011_3.peg, 1169310.3.555_3.peg, WOS_RS13090, WOS_RS13975, WOS_RS13055, WOS_RS13980, WOS_RS13050, WOS_RS07900, WOS_RS07895, WOS_RS12315, WOS_RS15230, WOS_RS13770, WOS_RS14025